A KEGG organism pathway
Organism: Pantoea sp. PSNIH1 (Prokaryotes > Bacteria > Enterobacteria > Pantoea)
Projected from a reference pathway through KEGG orthologs, so not all of it need apply to this organism.

Reaction sequence 1:
Step 1: Acetyl-CoA + Oxaloacetate <=> Citrate. Citrate + CoA <=> Acetyl-CoA + H2O + Oxaloacetate (R00351, EC 2.3.3.1). Catalysed by citrate synthase: gltA (PSNIH1_10325).
Step 2: Citrate <=> cis-Aconitate. Citrate <=> cis-Aconitate + H2O (R01325, EC 4.2.1.3). Catalysed by aconitate hydratase: PSNIH1_14025; aconitate hydratase 2 / 2-methylisocitrate dehydratase: PSNIH1_08525.
Step 3: cis-Aconitate <=> Isocitrate. Isocitrate <=> cis-Aconitate + H2O (R01900, EC 4.2.1.3). Catalysed by aconitate hydratase: PSNIH1_14025; aconitate hydratase 2 / 2-methylisocitrate dehydratase: PSNIH1_08525.
Step 4: Isocitrate => Glyoxylate. Isocitrate <=> Succinate + Glyoxylate (R00479, EC 4.1.3.1). Catalysed by isocitrate/methylisocitrate lyase: PSNIH1_06775.
Step 5: Acetyl-CoA + Glyoxylate <=> (S)-Malate. (S)-Malate + CoA <=> Acetyl-CoA + H2O + Glyoxylate (R00472, EC 2.3.3.9). Catalysed by malate synthase: PSNIH1_06770.
Step 6: (S)-Malate <=> Oxaloacetate. (S)-Malate + NAD+ <=> Oxaloacetate + NADH + H+ (R00342, EC 1.1.1.37). Catalysed by malate dehydrogenase: PSNIH1_04030.

Further reactions:
2-Phosphoglycolate => Glycolate. 2-Phosphoglycolate + H2O <=> Glycolate + Orthophosphate (R01334, EC 3.1.3.18). Catalysed by phosphoglycolate phosphatase: PSNIH1_04605.
Hydrogen peroxide => Oxygen. 2 Hydrogen peroxide <=> Oxygen + 2 H2O (R00009, EC 1.11.1.6). Catalysed by catalase: PSNIH1_13305.
Glycine => L-Serine. 5,10-Methylenetetrahydrofolate + Glycine + H2O <=> Tetrahydrofolate + L-Serine (R00945, EC 2.1.2.1). Catalysed by glycine hydroxymethyltransferase: PSNIH1_01435, glyA (PSNIH1_15580).
Hydroxypyruvate => D-Glycerate. D-Glycerate + NAD+ <=> Hydroxypyruvate + NADH + H+ (R01388, EC 1.1.1.29, 1.1.1.81). Catalysed by glycerate dehydrogenase: PSNIH1_p01435; glyoxylate/hydroxypyruvate/2-ketogluconate reductase: PSNIH1_05980; glyoxylate/hydroxypyruvate reductase: ghrA (PSNIH1_12160).
Hydroxypyruvate => D-Glycerate. D-Glycerate + NADP+ <=> Hydroxypyruvate + NADPH + H+ (R01392, EC 1.1.1.79, 1.1.1.81). Catalysed by glyoxylate/hydroxypyruvate/2-ketogluconate reductase: PSNIH1_05980; glyoxylate/hydroxypyruvate reductase: ghrA.
Glycine => Ammonia. Glycine + Tetrahydrofolate + NAD+ <=> 5,10-Methylenetetrahydrofolate + Ammonia + CO2 + NADH + H+ (R01221, EC 1.4.1.27). Catalysed by glycine cleavage system P protein (glycine dehydrogenase): PSNIH1_02420; dihydrolipoyl dehydrogenase: PSNIH1_08520; glycine cleavage system T protein (aminomethyltransferase): gcvT (PSNIH1_02430); glycine cleavage system H protein: PSNIH1_02425.
Formate <=> CO2. Formate + NAD+ <=> H+ + CO2 + NADH (R00519, EC 1.17.1.9). Catalysed by formate dehydrogenase major subunit: PSNIH1_p01985.
Glycolate <=> Glyoxylate. Glycolate + NADP+ <=> Glyoxylate + NADPH + H+ (R00465, EC 1.1.1.79). Catalysed by glyoxylate/hydroxypyruvate/2-ketogluconate reductase: PSNIH1_05980; glyoxylate/hydroxypyruvate reductase: ghrA.
Glycolate <=> Glyoxylate. Glycolate + NAD+ <=> Glyoxylate + NADH + H+ (R00717, EC 1.1.1.29). Catalysed by glycerate dehydrogenase: PSNIH1_p01435.
L-Glutamate => L-Glutamine. ATP + L-Glutamate + Ammonia <=> ADP + Orthophosphate + L-Glutamine (R00253, EC 6.3.1.2). Catalysed by glutamine synthetase: glnA (PSNIH1_05605).
D-Glycerate <=> 2-Hydroxy-3-oxopropanoate. D-Glycerate + NAD+ <=> 2-Hydroxy-3-oxopropanoate + NADH + H+ (R01745, EC 1.1.1.60). Catalysed by 2-hydroxy-3-oxopropionate reductase: garR (PSNIH1_02095).
D-Glycerate <=> 2-Hydroxy-3-oxopropanoate. D-Glycerate + NADP+ <=> 2-Hydroxy-3-oxopropanoate + NADPH + H+ (R01747, EC 1.1.1.60). Catalysed by 2-hydroxy-3-oxopropionate reductase: garR.
D-Glycerate => 2-Phospho-D-glycerate. D-Glycerate + ATP <=> 2-Phospho-D-glycerate + ADP (R08572, EC 2.7.1.165). Catalysed by glycerate 2-kinase: PSNIH1_02090.
Acetate => Acetyl-CoA. ATP + Acetate + CoA <=> AMP + Diphosphate + Acetyl-CoA (R00235, EC 6.2.1.1). Catalysed by acetyl-CoA synthetase: PSNIH1_07205.
4-Hydroxy-2-oxoglutarate <=> Pyruvate + Glyoxylate (R00470, EC 4.1.3.42). Catalysed by 2-dehydro-3-deoxyphosphogluconate aldolase / (4S)-4-hydroxy-2-oxoglutarate aldolase: PSNIH1_14715.
N-Formylderivatives => Formate. N-Formyl-L-glutamate + H2O <=> Formate + L-Glutamate (R00525, EC 3.5.1.68). Catalysed by N-formylglutamate deformylase: PSNIH1_10790.
N-Formylderivatives => Formate. 10-Formyltetrahydrofolate + H2O <=> Formate + Tetrahydrofolate (R00944, EC 3.5.1.10). Catalysed by formyltetrahydrofolate deformylase: PSNIH1_14235, PSNIH1_15605.

The pathway described above: Glyoxylate and dicarboxylate metabolism - Pantoea sp. PSNIH1
KEGG pathway pant00630
Class: Metabolism > Carbohydrate metabolism

Modules complete in this genome:
Glyoxylate cycle (M00012)
Glycine cleavage system (M00621)
